Pathway: Metabolic pathways - Actinobacillus genomosp. 1 (part 3 of 7)
KEGG pathway agp01100
Organism: Actinobacillus genomosp. 1 (Prokaryotes > Bacteria > other Gammaproteobacteria > Actinobacillus)
Genes are placed on KEGG's reference pathway by orthology. The organism may not use every step.

## Guanine ribonucleotide biosynthesis, IMP => GDP,GTP (module M00050, complete in this genome)
2. Xanthosine 5'-phosphate <=> GMP. ATP + Xanthosine 5'-phosphate + Ammonia <=> AMP + Diphosphate + GMP (R01230, EC 6.3.5.2). Catalysed by GMP synthase (glutamine-hydrolysing): guaA (NYR63_03080). Alternatively: ATP + Xanthosine 5'-phosphate + L-Glutamine + H2O <=> AMP + Diphosphate + GMP + L-Glutamate (R01231, EC 6.3.5.2). Catalysed by GMP synthase (glutamine-hydrolysing): guaA.
3. GMP <=> GDP. ATP + GMP <=> ADP + GDP (R00332, EC 2.7.4.8). Catalysed by guanylate kinase: gmk (NYR63_01425).
4. GDP <=> GTP. ATP + GDP <=> ADP + GTP (R00330, EC 2.7.4.6). Catalysed by nucleoside-diphosphate kinase: ndk.

## Pyrimidine ribonucleotide biosynthesis, UMP => UDP/UTP,CDP/CTP (module M00052, complete in this genome)
1. UMP <=> UDP. ATP + UMP <=> ADP + UDP (R00158, EC 2.7.4.22). Catalysed by uridylate kinase: pyrH (NYR63_02950).
2. UDP <=> UTP. ATP + UDP <=> ADP + UTP (R00156, EC 2.7.4.6). Catalysed by nucleoside-diphosphate kinase: ndk.
3. UTP <=> CTP. ATP + UTP + Ammonia <=> ADP + Orthophosphate + CTP (R00571, EC 6.3.4.2). Catalysed by CTP synthase: pyrG (NYR63_00705). Alternatively: ATP + UTP + L-Glutamine + H2O <=> ADP + Orthophosphate + CTP + L-Glutamate (R00573, EC 6.3.4.2). Catalysed by CTP synthase: pyrG.
4. CTP <=> CDP. ATP + CDP <=> ADP + CTP (R00570, EC 2.7.4.6). Catalysed by nucleoside-diphosphate kinase: ndk.

## ADP-LDmanHep biosynthesis, sedoheptulose-7P => ADP-LDmanHep (module M00064, complete in this genome)
1. Sedoheptulose 7-phosphate <=> D-glycero-beta-D-manno-Heptose 7-phosphate (R05645, EC 5.3.1.28). Catalysed by D-sedoheptulose 7-phosphate isomerase: lpcA (NYR63_04305).
2. D-glycero-beta-D-manno-Heptose 7-phosphate <=> D-glycero-beta-D-manno-Heptose 1,7-bisphosphate. ATP + D-glycero-beta-D-manno-Heptose 7-phosphate <=> ADP + D-glycero-beta-D-manno-Heptose 1,7-bisphosphate (R05646, EC 2.7.1.167). Catalysed by D-beta-D-heptose 7-phosphate kinase / D-beta-D-heptose 1-phosphate adenosyltransferase: hldE (NYR63_02185).
3. D-glycero-beta-D-manno-Heptose 1,7-bisphosphate <=> D-glycero-beta-D-manno-Heptose 1-phosphate. D-glycero-beta-D-manno-Heptose 1,7-bisphosphate + H2O <=> D-glycero-beta-D-manno-Heptose 1-phosphate + Orthophosphate (R05647, EC 3.1.3.82). Catalysed by D-glycero-D-manno-heptose 1,7-bisphosphate phosphatase: gmhB (NYR63_04600).
4. D-glycero-beta-D-manno-Heptose 1-phosphate <=> ADP-D-glycero-beta-D-manno-heptose. ATP + D-glycero-beta-D-manno-Heptose 1-phosphate <=> Diphosphate + ADP-D-glycero-beta-D-manno-heptose (R05644, EC 2.7.7.70). Catalysed by D-beta-D-heptose 7-phosphate kinase / D-beta-D-heptose 1-phosphate adenosyltransferase: hldE.
5. ADP-D-glycero-beta-D-manno-heptose <=> ADP-L-glycero-beta-D-manno-heptose (R05176, EC 5.1.3.20). Catalysed by ADP-L-glycero-D-manno-heptose 6-epimerase: rfaD (NYR63_09220).

## Coenzyme A biosynthesis, pantothenate => CoA (module M00120, complete in this genome)
1. Pantothenate <=> D-4'-Phosphopantothenate. ATP + Pantothenate <=> ADP + D-4'-Phosphopantothenate (R03018, EC 2.7.1.33). Catalysed by type I pantothenate kinase: coaA (NYR63_08115).
2. D-4'-Phosphopantothenate <=> (R)-4'-Phosphopantothenoyl-L-cysteine. CTP + D-4'-Phosphopantothenate + L-Cysteine <=> CMP + Diphosphate + (R)-4'-Phosphopantothenoyl-L-cysteine (R04231, EC 6.3.2.5). Catalysed by phosphopantothenoylcysteine decarboxylase / phosphopantothenate---cysteine ligase: coaBC (NYR63_10845).
3. (R)-4'-Phosphopantothenoyl-L-cysteine <=> Pantetheine 4'-phosphate. (R)-4'-Phosphopantothenoyl-L-cysteine <=> Pantetheine 4'-phosphate + CO2 (R03269, EC 4.1.1.36). Catalysed by phosphopantothenoylcysteine decarboxylase / phosphopantothenate---cysteine ligase: coaBC.
4. Pantetheine 4'-phosphate <=> Dephospho-CoA. ATP + Pantetheine 4'-phosphate <=> Diphosphate + Dephospho-CoA (R03035, EC 2.7.7.3). Catalysed by pantetheine-phosphate adenylyltransferase: coaD (NYR63_05880).
5. Dephospho-CoA <=> CoA. ATP + Dephospho-CoA <=> ADP + CoA (R00130, EC 2.7.1.24). Catalysed by dephospho-CoA kinase: coaE (NYR63_04755).

## Biotin biosynthesis, pimeloyl-ACP/CoA => biotin (module M00123, complete in this genome)
1. Pimeloyl-[acyl-carrier protein] <=> 8-Amino-7-oxononanoate. Pimeloyl-[acyl-carrier protein] + L-Alanine <=> 8-Amino-7-oxononanoate + Acyl-carrier protein + CO2 (R10124, EC 2.3.1.47). Catalysed by 8-amino-7-oxononanoate synthase: NYR63_05040.
2. New starting compound: Pimeloyl-CoA <=> 8-Amino-7-oxononanoate. Pimeloyl-CoA + L-Alanine <=> 8-Amino-7-oxononanoate + CoA + CO2 (R03210, EC 2.3.1.47). Catalysed by 8-amino-7-oxononanoate synthase: NYR63_05040.
3. 8-Amino-7-oxononanoate <=> 7,8-Diaminononanoate. S-Adenosyl-L-methionine + 8-Amino-7-oxononanoate <=> S-Adenosyl-4-methylthio-2-oxobutanoate + 7,8-Diaminononanoate (R03231, EC 2.6.1.62). Catalysed by adenosylmethionine---8-amino-7-oxononanoate aminotransferase: bioA (NYR63_05045).
4. 7,8-Diaminononanoate <=> Dethiobiotin. ATP + 7,8-Diaminononanoate + CO2 <=> ADP + Orthophosphate + Dethiobiotin (R03182, EC 6.3.3.3). Catalysed by dethiobiotin synthetase: bioD (NYR63_03185), bioD (NYR63_05025).
5. Dethiobiotin <=> Biotin. Dethiobiotin + Sulfur donor + 2 S-Adenosyl-L-methionine + 2 e- + 2 H+ <=> Biotin + 2 L-Methionine + 2 5'-Deoxyadenosine (R01078, EC 2.8.1.6). Catalysed by biotin synthase: bioB (NYR63_00610).

## Ascorbate degradation, ascorbate => D-xylulose-5P (module M00550, complete in this genome)
1. Ascorbate <=> L-Ascorbate 6-phosphate. Protein N(pi)-phospho-L-histidine + Ascorbate <=> Protein histidine + L-Ascorbate 6-phosphate (R07671, EC 2.7.1.194). Catalysed by ascorbate PTS system EIIA or EIIAB component: NYR63_09180; ascorbate PTS system EIIB component: NYR63_09185, NYR63_09245; ascorbate PTS system EIIC component: NYR63_09240.
2. L-Ascorbate 6-phosphate <=> 3-Dehydro-L-gulonate 6-phosphate. L-Ascorbate 6-phosphate + H2O <=> 3-Dehydro-L-gulonate 6-phosphate (R07677, EC 3.1.1.-). Catalysed by L-ascorbate 6-phosphate lactonase: ulaG (NYR63_09190).
3. 3-Dehydro-L-gulonate 6-phosphate <=> L-Xylulose 5-phosphate. 3-Dehydro-L-gulonate 6-phosphate + H+ <=> L-Xylulose 5-phosphate + CO2 (R07125, EC 4.1.1.85). Catalysed by 3-dehydro-L-gulonate-6-phosphate decarboxylase: NYR63_09175.
4. L-Xylulose 5-phosphate <=> L-Ribulose 5-phosphate. L-Ribulose 5-phosphate <=> L-Xylulose 5-phosphate (R03244, EC 5.1.3.22). Catalysed by L-ribulose-5-phosphate 3-epimerase: NYR63_09200.
5. L-Ribulose 5-phosphate <=> D-Xylulose 5-phosphate (R05850, EC 5.1.3.4). Catalysed by L-ribulose-5-phosphate 4-epimerase: NYR63_09205.

## Molybdenum cofactor biosynthesis, GTP => molybdenum cofactor (module M00880, complete in this genome)
1. GTP <=> (8S)-3',8-Cyclo-7,8-dihydroguanosine 5'-triphosphate. GTP + S-Adenosyl-L-methionine + Reduced acceptor <=> (8S)-3',8-Cyclo-7,8-dihydroguanosine 5'-triphosphate + 5'-Deoxyadenosine + L-Methionine + Acceptor (R09394, EC 4.1.99.22). Catalysed by GTP 3',8-cyclase: moaA (NYR63_03545).
2. (8S)-3',8-Cyclo-7,8-dihydroguanosine 5'-triphosphate <=> Precursor Z. (8S)-3',8-Cyclo-7,8-dihydroguanosine 5'-triphosphate + H2O <=> Precursor Z + Diphosphate (R11372, EC 4.6.1.17). Catalysed by cyclic pyranopterin monophosphate synthase: moaC (NYR63_03550).
3. Precursor Z <=> Molybdopterin. Precursor Z + 2 Thiocarboxy-[sulfur-carrier protein] <=> Molybdopterin + 2 Sulfur-carrier protein (R09395, EC 2.8.1.12). Catalysed by molybdopterin synthase catalytic subunit: moaE (NYR63_03560).
4. Molybdopterin <=> Adenylated molybdopterin. ATP + Molybdopterin <=> Diphosphate + Adenylated molybdopterin (R09726, EC 2.7.7.75). Catalysed by molybdopterin adenylyltransferase: mog (NYR63_08135).
5. Adenylated molybdopterin <=> Molybdoenzyme molybdenum cofactor. Adenylated molybdopterin + Molybdate <=> Molybdoenzyme molybdenum cofactor + AMP + H2O (R09735, EC 2.10.1.1). Catalysed by molybdopterin molybdotransferase: moeA (NYR63_01680).

## Adenine ribonucleotide biosynthesis, IMP => ADP,ATP (module M00049, complete in this genome)
1. IMP <=> N6-(1,2-Dicarboxyethyl)-AMP. GTP + IMP + L-Aspartate <=> GDP + Orthophosphate + N6-(1,2-Dicarboxyethyl)-AMP (R01135, EC 6.3.4.4). Catalysed by adenylosuccinate synthase: purA (NYR63_05605).
2. N6-(1,2-Dicarboxyethyl)-AMP <=> AMP. N6-(1,2-Dicarboxyethyl)-AMP <=> Fumarate + AMP (R01083, EC 4.3.2.2). Catalysed by adenylosuccinate lyase: purB.
3. AMP <=> ADP. ATP + AMP <=> 2 ADP (R00127, EC 2.7.4.3). Catalysed by adenylate kinase: adk (NYR63_06870).
4. ADP <=> ATP. ATP + NDP <=> ADP + Nucleoside triphosphate (R00331, EC 2.7.4.6). Catalysed by nucleoside-diphosphate kinase: ndk.

## CMP-KDO biosynthesis, ribulose-5P => CMP-KDO (module M00063, complete in this genome)
1. D-Ribulose 5-phosphate <=> D-Arabinose 5-phosphate. D-Arabinose 5-phosphate <=> D-Ribulose 5-phosphate (R01530, EC 5.3.1.13). Catalysed by arabinose-5-phosphate isomerase: NYR63_02110.
2. D-Arabinose 5-phosphate <=> 3-Deoxy-D-manno-octulosonate 8-phosphate. 3-Deoxy-D-manno-octulosonate 8-phosphate + Orthophosphate <=> Phosphoenolpyruvate + D-Arabinose 5-phosphate + H2O (R03254, EC 2.5.1.55). Catalysed by 2-dehydro-3-deoxyphosphooctonate aldolase (KDO 8-P synthase): kdsA (NYR63_11215).
3. 3-Deoxy-D-manno-octulosonate 8-phosphate <=> 3-Deoxy-D-manno-octulosonate. 3-Deoxy-D-manno-octulosonate 8-phosphate + H2O <=> 3-Deoxy-D-manno-octulosonate + Orthophosphate (R03350, EC 3.1.3.45). Catalysed by 3-deoxy-D-manno-octulosonate 8-phosphate phosphatase (KDO 8-P phosphatase): NYR63_00250.
4. 3-Deoxy-D-manno-octulosonate <=> CMP-3-deoxy-D-manno-octulosonate. CTP + 3-Deoxy-D-manno-octulosonate <=> Diphosphate + CMP-3-deoxy-D-manno-octulosonate (R03351, EC 2.7.7.38). Catalysed by 3-deoxy-manno-octulosonate cytidylyltransferase (CMP-KDO synthetase): kdsB (NYR63_00455).

## C1-unit interconversion, prokaryotes (module M00140, complete in this genome)
1. Tetrahydrofolate <=> 5,10-Methylenetetrahydrofolate. 5,10-Methylenetetrahydrofolate + Glycine + H2O <=> Tetrahydrofolate + L-Serine (R00945, EC 2.1.2.1). Catalysed by glycine hydroxymethyltransferase: NYR63_05490.
2. 5,10-Methylenetetrahydrofolate <=> 5,10-Methenyltetrahydrofolate. 5,10-Methylenetetrahydrofolate + NADP+ <=> 5,10-Methenyltetrahydrofolate + NADPH (R01220, EC 1.5.1.5). Catalysed by methylenetetrahydrofolate dehydrogenase (NADP+) / methenyltetrahydrofolate cyclohydrolase: folD (NYR63_04865).
3. 5,10-Methenyltetrahydrofolate <=> 10-Formyltetrahydrofolate. 5,10-Methenyltetrahydrofolate + H2O <=> 10-Formyltetrahydrofolate + H+ (R01655, EC 3.5.4.9). Catalysed by methylenetetrahydrofolate dehydrogenase (NADP+) / methenyltetrahydrofolate cyclohydrolase: folD.
4. 10-Formyltetrahydrofolate <=> Tetrahydrofolate. Tetrahydrofolate + Formate + ATP <=> ADP + Orthophosphate + 10-Formyltetrahydrofolate (R00943, EC 6.3.4.3). Catalysed by formate--tetrahydrofolate ligase: NYR63_02575.

## Galactose degradation, Leloir pathway, galactose => alpha-D-glucose-1P (module M00632, complete in this genome)
1. D-Galactose <=> alpha-D-Galactose (R10619, EC 5.1.3.3). Catalysed by aldose 1-epimerase: NYR63_05240.
2. alpha-D-Galactose <=> alpha-D-Galactose 1-phosphate. ATP + alpha-D-Galactose <=> ADP + alpha-D-Galactose 1-phosphate (R01092, EC 2.7.1.6). Catalysed by galactokinase: galK (NYR63_05235).
3. alpha-D-Galactose 1-phosphate + UDP-glucose <=> UDP-alpha-D-galactose + D-Glucose 1-phosphate. UDP-glucose + alpha-D-Galactose 1-phosphate <=> D-Glucose 1-phosphate + UDP-alpha-D-galactose (R00955, EC 2.7.7.12). Catalysed by UDPglucose--hexose-1-phosphate uridylyltransferase: galT (NYR63_05230).
4. UDP-alpha-D-galactose <=> UDP-glucose. UDP-glucose <=> UDP-alpha-D-galactose (R00291, EC 5.1.3.2). Catalysed by UDP-glucose 4-epimerase: galE (NYR63_06885).

## Leucine biosynthesis, 2-oxoisovalerate => 2-oxoisocaproate (module M00432, complete in this genome)
1. 3-Methyl-2-oxobutanoic acid + Acetyl-CoA <=> alpha-Isopropylmalate. alpha-Isopropylmalate + CoA <=> Acetyl-CoA + 3-Methyl-2-oxobutanoic acid + H2O (R01213, EC 2.3.3.13). Catalysed by 2-isopropylmalate synthase: leuA (NYR63_02140).
2. alpha-Isopropylmalate => (2R,3S)-3-Isopropylmalate. alpha-Isopropylmalate <=> 2-Isopropylmaleate + H2O (R03968, EC 4.2.1.33). Catalysed by 3-isopropylmalate/(R)-2-methylmalate dehydratase large subunit: leuC (NYR63_00720); 3-isopropylmalate/(R)-2-methylmalate dehydratase small subunit: leuD (NYR63_00715). Then: (2R,3S)-3-Isopropylmalate <=> 2-Isopropylmaleate + H2O (R04001, EC 4.2.1.33). Catalysed by 3-isopropylmalate/(R)-2-methylmalate dehydratase large subunit: leuC; 3-isopropylmalate/(R)-2-methylmalate dehydratase small subunit: leuD.
3. (2R,3S)-3-Isopropylmalate <=> 4-Methyl-2-oxopentanoate. (2R,3S)-3-Isopropylmalate + NAD+ <=> (2S)-2-Isopropyl-3-oxosuccinate + NADH + H+ (R04426, EC 1.1.1.85). Catalysed by 3-isopropylmalate dehydrogenase: leuB (NYR63_02415). Then: 4-Methyl-2-oxopentanoate + CO2 <=> (2S)-2-Isopropyl-3-oxosuccinate (R01652). Non-enzymatic.

## Fatty acid biosynthesis, initiation (module M00082, complete in this genome)
1. Acetyl-CoA <=> Malonyl-CoA. ATP + Acetyl-CoA + HCO3- <=> ADP + Orthophosphate + Malonyl-CoA (R00742, EC 6.4.1.2). Catalysed by acetyl-CoA carboxylase, biotin carboxylase subunit: accC (NYR63_10360); acetyl-CoA carboxylase carboxyl transferase subunit alpha: accA (NYR63_08075); acetyl-CoA carboxylase carboxyl transferase subunit beta: accD (NYR63_03265); acetyl-CoA carboxylase biotin carboxyl carrier protein: accB (NYR63_10355).
2. Malonyl-CoA <=> Malonyl-[acyl-carrier protein]. Malonyl-CoA + Acyl-carrier protein <=> CoA + Malonyl-[acyl-carrier protein] (R01626, EC 2.3.1.39). Catalysed by [acyl-carrier-protein] S-malonyltransferase: fabD (NYR63_10965).
3. From the substrate of step 1: Acetyl-CoA <=> Acetyl-[acyl-carrier protein]. Reaction R01624. No gene is listed for this step.
4. Acetyl-[acyl-carrier protein] + Malonyl-[acyl-carrier protein] <=> Acetoacetyl-[acp]. Reaction R04355 (fabB, NYR63_09275, NYR63_09370, NYR63_09290), as in step 1 of module M00083.
Alternative to steps 3-4: Acetyl-CoA + Malonyl-[acyl-carrier protein] <=> Acetoacetyl-[acp]. Acetyl-CoA + Malonyl-[acyl-carrier protein] <=> Acetoacetyl-[acp] + CoA + CO2 (R10707, EC 2.3.1.180). Catalysed by 3-oxoacyl-[acyl-carrier-protein] synthase III: NYR63_07415, NYR63_09300.

## Glycogen biosynthesis, glucose-1P => glycogen/starch (module M00854, complete in this genome)
1. D-Glucose 1-phosphate <=> UDP-glucose. UTP + D-Glucose 1-phosphate <=> Diphosphate + UDP-glucose (R00289, EC 2.7.7.9). Catalysed by UTP--glucose-1-phosphate uridylyltransferase: galU (NYR63_03345).
2. UDP-glucose <=> Amylose. Reaction R00292. No gene is listed for this step.
3. From the substrate of step 1: D-Glucose 1-phosphate <=> ADP-glucose. ATP + D-Glucose 1-phosphate <=> Diphosphate + ADP-glucose (R00948, EC 2.7.7.27). Catalysed by glucose-1-phosphate adenylyltransferase: glgC (NYR63_01915).
4. ADP-glucose <=> Amylose. ADP-glucose + Amylose <=> ADP + Amylose (R02421, EC 2.4.1.21). Catalysed by starch synthase: glgA (NYR63_01920).
5. Amylose <=> Starch (R02110, EC 2.4.1.18). Catalysed by 1,4-alpha-glucan branching enzyme: glgB (NYR63_01905).

## Lipoic acid biosynthesis, plants and bacteria, octanoyl-ACP => dihydrolipoyl-E2/H (module M00881, complete in this genome)
1. Octanoyl-[acp] <=> [Lipoyl-carrier protein E2]-N6-octanoyl-L-lysine. Octanoyl-[acp] + Lipoyl-carrier protein E2 <=> [Lipoyl-carrier protein E2]-N6-octanoyl-L-lysine + Acyl-carrier protein (R12427, EC 2.3.1.181). Catalysed by lipoyl(octanoyl) transferase: lipB (NYR63_08585).
2. [Lipoyl-carrier protein E2]-N6-octanoyl-L-lysine <=> Enzyme N6-(dihydrolipoyl)lysine. [Lipoyl-carrier protein E2]-N6-octanoyl-L-lysine + [Fe-S] cluster scaffold protein carrying a [4Fe-4S]2+ cluster + 2 S-Adenosyl-L-methionine + 2 Reduced [2Fe-2S] ferredoxin + 8 H+ <=> Enzyme N6-(dihydrolipoyl)lysine + [Fe-S] cluster scaffold protein + 2 Hydrogen sulfide + 4 Fe2+ + 2 L-Methionine + 2 5'-Deoxyadenosine + 2 Oxidized [2Fe-2S] ferredoxin (R12423, EC 2.8.1.8). Catalysed by lipoyl synthase: lipA (NYR63_08580).
3. From the substrate of step 1: Octanoyl-[acp] <=> [Glycine cleavage system H]-N6-octanoyl-L-lysine. Octanoyl-[acp] + Glycine cleavage system H <=> [Glycine cleavage system H]-N6-octanoyl-L-lysine + Acyl-carrier protein (R12428, EC 2.3.1.181). Catalysed by lipoyl(octanoyl) transferase: lipB.
4. [Glycine cleavage system H]-N6-octanoyl-L-lysine <=> Dihydrolipoylprotein. [Glycine cleavage system H]-N6-octanoyl-L-lysine + [Fe-S] cluster scaffold protein carrying a [4Fe-4S]2+ cluster + 2 S-Adenosyl-L-methionine + 2 Reduced [2Fe-2S] ferredoxin + 8 H+ <=> Dihydrolipoylprotein + [Fe-S] cluster scaffold protein + 2 Hydrogen sulfide + 4 Fe2+ + 2 L-Methionine + 2 5'-Deoxyadenosine + 2 Oxidized [2Fe-2S] ferredoxin (R12424, EC 2.8.1.8). Catalysed by lipoyl synthase: lipA.

## Serine biosynthesis, glycerate-3P => serine (module M00020, complete in this genome)
1. 3-Phospho-D-glycerate <=> 3-Phosphonooxypyruvate. 3-Phospho-D-glycerate + NAD+ <=> 3-Phosphonooxypyruvate + NADH + H+ (R01513, EC 1.1.1.95). Catalysed by D-3-phosphoglycerate dehydrogenase / 2-oxoglutarate reductase: serA (NYR63_07690).
2. 3-Phosphonooxypyruvate <=> O-Phospho-L-serine. O-Phospho-L-serine + 2-Oxoglutarate <=> 3-Phosphonooxypyruvate + L-Glutamate (R04173, EC 2.6.1.52). Catalysed by phosphoserine aminotransferase: serC (NYR63_03605).
3. O-Phospho-L-serine <=> L-Serine. O-Phospho-L-serine + H2O <=> L-Serine + Orthophosphate (R00582, EC 3.1.3.3). Catalysed by phosphoserine phosphatase: serB (NYR63_06465).

## Proline biosynthesis, glutamate => proline (module M00015, complete in this genome)
1. L-Glutamate <=> L-Glutamyl 5-phosphate. ATP + L-Glutamate <=> ADP + L-Glutamyl 5-phosphate (R00239, EC 2.7.2.11). Catalysed by glutamate 5-kinase: proB (NYR63_04795).
2. L-Glutamyl 5-phosphate <=> L-Glutamate 5-semialdehyde. L-Glutamate 5-semialdehyde + Orthophosphate + NADP+ <=> L-Glutamyl 5-phosphate + NADPH + H+ (R03313, EC 1.2.1.41). Catalysed by glutamate-5-semialdehyde dehydrogenase: proA (NYR63_10770).
3. L-Glutamate 5-semialdehyde <=> (S)-1-Pyrroline-5-carboxylate. L-Glutamate 5-semialdehyde <=> (S)-1-Pyrroline-5-carboxylate + H2O (R03314). Non-enzymatic.
4. (S)-1-Pyrroline-5-carboxylate <=> L-Proline. L-Proline + NADP+ <=> (S)-1-Pyrroline-5-carboxylate + NADPH + H+ (R01251, EC 1.5.1.2). Catalysed by pyrroline-5-carboxylate reductase: proC (NYR63_00825).

## Phosphatidylethanolamine (PE) biosynthesis, PA => PS => PE (module M00093, complete in this genome)
1. Phosphatidate <=> CDP-diacylglycerol. CTP + Phosphatidate <=> Diphosphate + CDP-diacylglycerol (R01799, EC 2.7.7.41). Catalysed by phosphatidate cytidylyltransferase: NYR63_02240.
2. CDP-diacylglycerol <=> Phosphatidylserine. CDP-diacylglycerol + L-Serine <=> CMP + Phosphatidylserine (R01800, EC 2.7.8.8). Catalysed by CDP-diacylglycerol---serine O-phosphatidyltransferase: pssA (NYR63_00215).
3. Phosphatidylserine <=> Phosphatidylethanolamine. Phosphatidylserine <=> Phosphatidylethanolamine + CO2 (R02055, EC 4.1.1.65). Catalysed by phosphatidylserine decarboxylase: asd (NYR63_07850).

## Arginine biosynthesis, ornithine => arginine (module M00844, complete in this genome)
1. Carbamoyl phosphate + L-Ornithine <=> L-Citrulline. Carbamoyl phosphate + L-Ornithine <=> Orthophosphate + L-Citrulline (R01398, EC 2.1.3.3). Catalysed by ornithine carbamoyltransferase: NYR63_06970.
2. L-Citrulline + L-Aspartate <=> N-(L-Arginino)succinate. ATP + L-Citrulline + L-Aspartate <=> AMP + Diphosphate + N-(L-Arginino)succinate (R01954, EC 6.3.4.5). Catalysed by argininosuccinate synthase: argG (NYR63_02285).
3. N-(L-Arginino)succinate <=> L-Arginine + Fumarate. N-(L-Arginino)succinate <=> Fumarate + L-Arginine (R01086, EC 4.3.2.1). Catalysed by argininosuccinate lyase: argH (NYR63_06145).

## Cysteine biosynthesis, serine => cysteine (module M00021, complete in this genome)
1. L-Serine <=> O-Acetyl-L-serine. L-Serine + Acetyl-CoA <=> O-Acetyl-L-serine + CoA (R00586, EC 2.3.1.30). Catalysed by serine O-acetyltransferase: cysE (NYR63_07800).
2. O-Acetyl-L-serine + Hydrogen sulfide <=> L-Cysteine. O-Acetyl-L-serine + Hydrogen sulfide <=> L-Cysteine + Acetate (R00897, EC 2.5.1.47). Catalysed by cysteine synthase: cysK (NYR63_01360).

## Phosphate acetyltransferase-acetate kinase pathway, acetyl-CoA => acetate (module M00579, complete in this genome)
1. Acetyl-CoA <=> Acetyl phosphate. Acetyl-CoA + Orthophosphate <=> CoA + Acetyl phosphate (R00230, EC 2.3.1.8). Catalysed by phosphate acetyltransferase: pta (NYR63_03315).
2. Acetyl phosphate <=> Acetate. ATP + Acetate <=> ADP + Acetyl phosphate (R00315, EC 2.7.2.1). Catalysed by acetate kinase: NYR63_03320.

## Proline degradation, proline => glutamate (module M00970, complete in this genome)
1. L-Proline <=> (S)-1-Pyrroline-5-carboxylate. L-Proline + Quinone <=> (S)-1-Pyrroline-5-carboxylate + Hydroquinone (R01253, EC 1.5.5.2). Catalysed by RHH-type transcriptional regulator, proline utilization regulon repressor / proline dehydrogenase / delta 1-pyrroline-5-carboxylate dehydrogenase: putA (NYR63_00550).
2. (S)-1-Pyrroline-5-carboxylate <=> L-Glutamate 5-semialdehyde. L-Glutamate 5-semialdehyde <=> (S)-1-Pyrroline-5-carboxylate + H2O (R03314). Non-enzymatic.
3. L-Glutamate 5-semialdehyde <=> L-Glutamate. L-Glutamate 5-semialdehyde + NADP+ + H2O <=> L-Glutamate + NADPH + H+ (R13148, EC 1.2.1.88). Catalysed by RHH-type transcriptional regulator, proline utilization regulon repressor / proline dehydrogenase / delta 1-pyrroline-5-carboxylate dehydrogenase: putA.

## UDP-ManNAcA biosynthesis, UDP-GlcNAc => UDP-ManNAcA (module M01014, complete in this genome)
1. UDP-N-acetyl-alpha-D-glucosamine <=> UDP-N-acetyl-D-mannosamine (R00420, EC 5.1.3.14). Catalysed by UDP-N-acetylglucosamine 2-epimerase (non-hydrolysing): wecB (NYR63_08360).
2. UDP-N-acetyl-D-mannosamine <=> UDP-N-acetyl-D-mannosaminouronate. UDP-N-acetyl-D-mannosamine + 2 NAD+ + H2O <=> UDP-N-acetyl-D-mannosaminouronate + 2 NADH + 2 H+ (R03317, EC 1.1.1.336). Catalysed by UDP-N-acetyl-D-mannosaminuronic acid dehydrogenase: wecC (NYR63_08355).

## beta-Oxidation (module M00087, partly present)
1. Palmitoyl-CoA <=> trans-Hexadec-2-enoyl-CoA. Reaction R01279. No gene is listed for this step.
2. trans-Hexadec-2-enoyl-CoA <=> (S)-3-Hydroxyhexadecanoyl-CoA. (S)-3-Hydroxyhexadecanoyl-CoA <=> trans-Hexadec-2-enoyl-CoA + H2O (R04738, EC 4.2.1.17). Catalysed by 3-hydroxyacyl-CoA dehydrogenase / enoyl-CoA hydratase / 3-hydroxybutyryl-CoA epimerase: NYR63_04815.
3. (S)-3-Hydroxyhexadecanoyl-CoA <=> 3-Oxopalmitoyl-CoA. (S)-3-Hydroxyhexadecanoyl-CoA + NAD+ <=> 3-Oxopalmitoyl-CoA + NADH + H+ (R04737, EC 1.1.1.35). Catalysed by 3-hydroxyacyl-CoA dehydrogenase / enoyl-CoA hydratase / 3-hydroxybutyryl-CoA epimerase: NYR63_04815.
4. 3-Oxopalmitoyl-CoA <=> Tetradecanoyl-CoA + Acetyl-CoA. Tetradecanoyl-CoA + Acetyl-CoA <=> CoA + 3-Oxopalmitoyl-CoA (R03991, EC 2.3.1.16). Catalysed by acetyl-CoA acyltransferase: NYR63_04810.
5. Tetradecanoyl-CoA <=> trans-Tetradec-2-enoyl-CoA. Reaction R03990. No gene is listed for this step.
6. trans-Tetradec-2-enoyl-CoA <=> (S)-3-Hydroxytetradecanoyl-CoA. (S)-3-Hydroxytetradecanoyl-CoA <=> trans-Tetradec-2-enoyl-CoA + H2O (R04740, EC 4.2.1.17). Catalysed by 3-hydroxyacyl-CoA dehydrogenase / enoyl-CoA hydratase / 3-hydroxybutyryl-CoA epimerase: NYR63_04815.
7. (S)-3-Hydroxytetradecanoyl-CoA <=> 3-Oxotetradecanoyl-CoA. (S)-3-Hydroxytetradecanoyl-CoA + NAD+ <=> 3-Oxotetradecanoyl-CoA + NADH (R04739, EC 1.1.1.35). Catalysed by 3-hydroxyacyl-CoA dehydrogenase / enoyl-CoA hydratase / 3-hydroxybutyryl-CoA epimerase: NYR63_04815.
8. 3-Oxotetradecanoyl-CoA <=> Lauroyl-CoA + Acetyl-CoA. Lauroyl-CoA + Acetyl-CoA <=> CoA + 3-Oxotetradecanoyl-CoA (R03858, EC 2.3.1.16). Catalysed by acetyl-CoA acyltransferase: NYR63_04810.
9. Lauroyl-CoA <=> 2-trans-Dodecenoyl-CoA. Reaction R03857. No gene is listed for this step.
10. 2-trans-Dodecenoyl-CoA <=> (S)-3-Hydroxydodecanoyl-CoA. (S)-3-Hydroxydodecanoyl-CoA <=> 2-trans-Dodecenoyl-CoA + H2O (R04170, EC 4.2.1.17). Catalysed by 3-hydroxyacyl-CoA dehydrogenase / enoyl-CoA hydratase / 3-hydroxybutyryl-CoA epimerase: NYR63_04815.
11. (S)-3-Hydroxydodecanoyl-CoA <=> 3-Oxododecanoyl-CoA. (S)-3-Hydroxydodecanoyl-CoA + NAD+ <=> 3-Oxododecanoyl-CoA + NADH + H+ (R04741, EC 1.1.1.35). Catalysed by 3-hydroxyacyl-CoA dehydrogenase / enoyl-CoA hydratase / 3-hydroxybutyryl-CoA epimerase: NYR63_04815.
12. 3-Oxododecanoyl-CoA <=> Decanoyl-CoA + Acetyl-CoA. Decanoyl-CoA + Acetyl-CoA <=> CoA + 3-Oxododecanoyl-CoA (R04742, EC 2.3.1.16). Catalysed by acetyl-CoA acyltransferase: NYR63_04810.
13. Decanoyl-CoA <=> trans-Dec-2-enoyl-CoA. Reaction R04754. No gene is listed for this step.
14. trans-Dec-2-enoyl-CoA <=> (S)-Hydroxydecanoyl-CoA. (S)-Hydroxydecanoyl-CoA <=> trans-Dec-2-enoyl-CoA + H2O (R04744, EC 4.2.1.17). Catalysed by 3-hydroxyacyl-CoA dehydrogenase / enoyl-CoA hydratase / 3-hydroxybutyryl-CoA epimerase: NYR63_04815.
15. (S)-Hydroxydecanoyl-CoA <=> 3-Oxodecanoyl-CoA. Reaction R04743. No gene is listed for this step.
16. 3-Oxodecanoyl-CoA <=> Octanoyl-CoA + Acetyl-CoA. Octanoyl-CoA + Acetyl-CoA <=> CoA + 3-Oxodecanoyl-CoA (R03778, EC 2.3.1.16). Catalysed by acetyl-CoA acyltransferase: NYR63_04810.
17. Octanoyl-CoA <=> trans-Oct-2-enoyl-CoA. Reaction R03777. No gene is listed for this step.
18. trans-Oct-2-enoyl-CoA <=> (S)-3-Hydroxyoctanoyl-CoA. (S)-3-Hydroxyoctanoyl-CoA <=> trans-Oct-2-enoyl-CoA + H2O (R04746, EC 4.2.1.17). Catalysed by 3-hydroxyacyl-CoA dehydrogenase / enoyl-CoA hydratase / 3-hydroxybutyryl-CoA epimerase: NYR63_04815.
19. (S)-3-Hydroxyoctanoyl-CoA <=> 3-Oxooctanoyl-CoA. (S)-3-Hydroxyoctanoyl-CoA + NAD+ <=> 3-Oxooctanoyl-CoA + NADH + H+ (R04745, EC 1.1.1.35). Catalysed by 3-hydroxyacyl-CoA dehydrogenase / enoyl-CoA hydratase / 3-hydroxybutyryl-CoA epimerase: NYR63_04815.
20. 3-Oxooctanoyl-CoA <=> Hexanoyl-CoA + Acetyl-CoA. Hexanoyl-CoA + Acetyl-CoA <=> CoA + 3-Oxooctanoyl-CoA (R04747, EC 2.3.1.16). Catalysed by acetyl-CoA acyltransferase: NYR63_04810.
21. Hexanoyl-CoA <=> trans-Hex-2-enoyl-CoA. Reaction R04751. No gene is listed for this step.
22. trans-Hex-2-enoyl-CoA <=> (S)-Hydroxyhexanoyl-CoA. (S)-Hydroxyhexanoyl-CoA <=> trans-Hex-2-enoyl-CoA + H2O (R04749, EC 4.2.1.17). Catalysed by 3-hydroxyacyl-CoA dehydrogenase / enoyl-CoA hydratase / 3-hydroxybutyryl-CoA epimerase: NYR63_04815.
23. (S)-Hydroxyhexanoyl-CoA <=> 3-Oxohexanoyl-CoA. (S)-Hydroxyhexanoyl-CoA + NAD+ <=> 3-Oxohexanoyl-CoA + NADH + H+ (R04748, EC 1.1.1.35). Catalysed by 3-hydroxyacyl-CoA dehydrogenase / enoyl-CoA hydratase / 3-hydroxybutyryl-CoA epimerase: NYR63_04815.
24. 3-Oxohexanoyl-CoA <=> Butanoyl-CoA + Acetyl-CoA. Acetyl-CoA + Butanoyl-CoA <=> CoA + 3-Oxohexanoyl-CoA (R01177, EC 2.3.1.16). Catalysed by acetyl-CoA acyltransferase: NYR63_04810.
25. Butanoyl-CoA <=> Crotonoyl-CoA. Reaction R01175. No gene is listed for this step.
26. Crotonoyl-CoA <=> (S)-3-Hydroxybutanoyl-CoA. (S)-3-Hydroxybutanoyl-CoA <=> Crotonoyl-CoA + H2O (R03026, EC 4.2.1.17). Catalysed by 3-hydroxyacyl-CoA dehydrogenase / enoyl-CoA hydratase / 3-hydroxybutyryl-CoA epimerase: NYR63_04815.
27. (S)-3-Hydroxybutanoyl-CoA <=> Acetoacetyl-CoA. (S)-3-Hydroxybutanoyl-CoA + NAD+ <=> Acetoacetyl-CoA + NADH + H+ (R01975, EC 1.1.1.35). Catalysed by 3-hydroxyacyl-CoA dehydrogenase / enoyl-CoA hydratase / 3-hydroxybutyryl-CoA epimerase: NYR63_04815.
28. Acetoacetyl-CoA <=> Acetyl-CoA. 2 Acetyl-CoA <=> CoA + Acetoacetyl-CoA (R00238, EC 2.3.1.16). Catalysed by acetyl-CoA acyltransferase: NYR63_04810.

## Glycolysis (Embden-Meyerhof pathway), glucose => pyruvate (module M00001, partly present)
1. alpha-D-Glucose <=> alpha-D-Glucose 6-phosphate. Reaction R01786 or R02189 or R09085. No gene is listed for this step.
2. alpha-D-Glucose 6-phosphate <=> D-Fructose 6-phosphate. Reaction R13199 (pgi), as in step 9 of module M00004.
3. D-Fructose 6-phosphate <=> D-Fructose 1,6-bisphosphate. ATP + D-Fructose 6-phosphate <=> ADP + D-Fructose 1,6-bisphosphate (R00756, EC 2.7.1.11). Catalysed by 6-phosphofructokinase 1: pfkA (NYR63_05835).
4. D-Fructose 1,6-bisphosphate <=> Glycerone phosphate + D-Glyceraldehyde 3-phosphate. Reaction R01068 (fbaA), as in step 7 of module M00003.
5. Glycerone phosphate <=> D-Glyceraldehyde 3-phosphate. Reaction R01015 (tpiA), as in step 6 of module M00003.
6. D-Glyceraldehyde 3-phosphate <=> 3-Phospho-D-glyceroyl phosphate. Reaction R01061 (gap), as in step 5 of module M00003.
7. 3-Phospho-D-glyceroyl phosphate <=> 3-Phospho-D-glycerate. Reaction R01512 (NYR63_06585), as in step 4 of module M00003.
8. 3-Phospho-D-glycerate <=> 2-Phospho-D-glycerate. Reaction R01518 (NYR63_04535), as in step 3 of module M00003.
9. 2-Phospho-D-glycerate <=> Phosphoenolpyruvate. Reaction R00658 (eno), as in step 2 of module M00003.
10. Phosphoenolpyruvate <=> Pyruvate. ATP + Pyruvate <=> ADP + Phosphoenolpyruvate (R00200, EC 2.7.1.40). Catalysed by pyruvate kinase: pyk (NYR63_00990).

## Riboflavin biosynthesis, plants and bacteria, GTP => riboflavin/FMN/FAD (module M00125, partly present)
1. GTP <=> 2,5-Diamino-6-(5-phospho-D-ribosylamino)pyrimidin-4(3H)-one. GTP + 4 H2O <=> Formate + 2,5-Diamino-6-(5-phospho-D-ribosylamino)pyrimidin-4(3H)-one + 2 Orthophosphate (R00425, EC 3.5.4.25). Catalysed by 3,4-dihydroxy 2-butanone 4-phosphate synthase / GTP cyclohydrolase II: NYR63_02095.
2. 2,5-Diamino-6-(5-phospho-D-ribosylamino)pyrimidin-4(3H)-one <=> 5-Amino-6-(5'-phosphoribosylamino)uracil. 2,5-Diamino-6-(5-phospho-D-ribosylamino)pyrimidin-4(3H)-one + H2O <=> 5-Amino-6-(5'-phosphoribosylamino)uracil + Ammonia (R03459, EC 3.5.4.26). Catalysed by diaminohydroxyphosphoribosylaminopyrimidine deaminase / 5-amino-6-(5-phosphoribosylamino)uracil reductase: ribD (NYR63_02085).
